A KEGG organism pathway
Organism: Paraburkholderia kirstenboschensis (Prokaryotes > Bacteria > Betaproteobacteria > Paraburkholderia) (part 10 of 10)
The steps and any description are KEGG's general ones. This genome's genes are matched to them by orthology.

## Further reactions
  Deoxycytidine <=> Deoxyuridine. Deoxycytidine + H2O <=> Deoxyuridine + Ammonia (R02485, EC 3.5.4.5). Catalysed by cytidine deaminase: RW095_11540.
  Deoxyuridine <=> dUMP. dUMP + H2O <=> Deoxyuridine + Orthophosphate (R02102, EC 3.1.3.5). Catalysed by 5'-nucleotidase: RW095_37150; 5'/3'-nucleotidase: surE.
  (R)-Lactaldehyde <=> Methylglyoxal. (R)-Lactaldehyde + NAD+ <=> Methylglyoxal + NADH + H+ (R02527, EC 1.1.1.79). Catalysed by glyoxylate/hydroxypyruvate reductase: RW095_12305, RW095_36100.
  (R)-S-Lactoylglutathione <=> Methylglyoxal. (R)-S-Lactoylglutathione <=> Glutathione + Methylglyoxal (R02530, EC 4.4.1.5). Catalysed by lactoylglutathione lyase: gloA (RW095_37335).
  beta-D-Fructose 6-phosphate <=> alpha-D-Glucose 6-phosphate. alpha-D-Glucose 6-phosphate <=> beta-D-Fructose 6-phosphate (R02740, EC 5.3.1.9). Catalysed by glucose-6-phosphate isomerase: pgi; glucose-6-phosphate isomerase, archaeal: RW095_08460.
  2-Deoxy-D-ribose 5-phosphate <=> D-Glyceraldehyde 3-phosphate. 2-Deoxy-D-ribose 5-phosphate <=> D-Glyceraldehyde 3-phosphate + Acetaldehyde (R01066, EC 4.1.2.4). Catalysed by deoxyribose-phosphate aldolase: deoC (RW095_28580).
  2-Deoxy-D-ribose 5-phosphate <=> Deoxyribose. 2-Deoxy-D-ribose 5-phosphate + ADP <=> Deoxyribose + ATP (R02750, EC 2.7.1.15). Catalysed by ribokinase: RW095_05775, rbsK.
  3-Oxoacyl-[acyl-carrier protein] <=> (3R)-3-Hydroxyacyl-[acyl-carrier protein]. (3R)-3-Hydroxyacyl-[acyl-carrier protein] + NADP+ <=> 3-Oxoacyl-[acyl-carrier protein] + NADPH + H+ (R02767, EC 1.1.1.100). Catalysed by 3-oxoacyl-[acyl-carrier protein] reductase: RW095_02200, RW095_02625, RW095_04360, RW095_04855, RW095_15750, RW095_17060, RW095_20170, RW095_23115, fabG, RW095_26370, RW095_28645, RW095_29495, RW095_29970, RW095_30570, RW095_39865, RW095_40665.
  (3R)-3-Hydroxyacyl-[acyl-carrier protein] <=> trans-2,3-Dehydroacyl-[acyl-carrier protein]. (3R)-3-Hydroxyacyl-[acyl-carrier protein] <=> trans-2,3-Dehydroacyl-[acyl-carrier protein] + H2O (R10208, EC 4.2.1.59). Catalysed by 3-hydroxyacyl-[acyl-carrier-protein] dehydratase: fabZ.
  UDP-N-acetylmuramoyl-L-alanine <=> UDP-N-acetylmuramoyl-L-alanyl-D-glutamate. ATP + UDP-N-acetylmuramoyl-L-alanine + D-Glutamate <=> ADP + Orthophosphate + UDP-N-acetylmuramoyl-L-alanyl-D-glutamate (R02783, EC 6.3.2.9). Catalysed by UDP-N-acetylmuramoylalanine--D-glutamate ligase: murD (RW095_32980).
  UDP-N-acetylmuramoyl-L-alanyl-gamma-D-glutamyl-L-lysine <=> UDPMurNAc(oyl-L-Ala-D-gamma-Glu-L-Lys-D-Ala-D-Ala). ATP + UDP-N-acetylmuramoyl-L-alanyl-gamma-D-glutamyl-L-lysine + D-Alanyl-D-alanine <=> ADP + Orthophosphate + UDPMurNAc(oyl-L-Ala-D-gamma-Glu-L-Lys-D-Ala-D-Ala) (R04573, EC 6.3.2.10). Catalysed by UDP-N-acetylmuramoyl-tripeptide--D-alanyl-D-alanine ligase: murF.
  UDPMurNAc(oyl-L-Ala-D-gamma-Glu-L-Lys-D-Ala-D-Ala) <=> MurAc(oyl-L-Ala-D-gamma-Glu-L-Lys-D-Ala-D-Ala)-diphospho-undecaprenol. UDPMurNAc(oyl-L-Ala-D-gamma-Glu-L-Lys-D-Ala-D-Ala) + di-trans,poly-cis-Undecaprenyl phosphate <=> UMP + MurAc(oyl-L-Ala-D-gamma-Glu-L-Lys-D-Ala-D-Ala)-diphospho-undecaprenol (R05629, EC 2.7.8.13). Catalysed by phospho-N-acetylmuramoyl-pentapeptide-transferase: mraY.
  MurAc(oyl-L-Ala-D-gamma-Glu-L-Lys-D-Ala-D-Ala)-diphospho-undecaprenol <=> Undecaprenyl-diphospho-N-acetylmuramoyl-(N-acetylglucosamine)-L-alanyl-gamma-D-glutamyl-L-lysyl-D-alanyl-D-alanine. MurAc(oyl-L-Ala-D-gamma-Glu-L-Lys-D-Ala-D-Ala)-diphospho-undecaprenol + UDP-N-acetyl-alpha-D-glucosamine <=> Undecaprenyl-diphospho-N-acetylmuramoyl-(N-acetylglucosamine)-L-alanyl-gamma-D-glutamyl-L-lysyl-D-alanyl-D-alanine + UDP (R05662, EC 2.4.1.227). Catalysed by UDP-N-acetylglucosamine--N-acetylmuramyl-(pentapeptide) pyrophosphoryl-undecaprenol N-acetylglucosamine transferase: murG.
  XTP <=> Xanthosine 5'-phosphate. XTP + H2O <=> Xanthosine 5'-phosphate + Diphosphate (R02720, EC 3.6.1.66). Catalysed by XTP/dITP diphosphohydrolase: rdgB.
  D-Sorbitol <=> L-Sorbose. D-Sorbitol + FAD <=> FADH2 + L-Sorbose (R02925, EC 1.1.99.21). Catalysed by D-sorbitol/glycerol dehydrogenase (acceptor) large subunit: RW095_31880.
  Pantetheine <=> Pantetheine 4'-phosphate. ATP + Pantetheine <=> ADP + Pantetheine 4'-phosphate (R02971, EC 2.7.1.33). Catalysed by type III pantothenate kinase: RW095_36295.
  UDP-N-acetylmuramoyl-L-alanine <=> UDP-N-acetylmuramate. ATP + UDP-N-acetylmuramate + L-Alanine <=> ADP + Orthophosphate + UDP-N-acetylmuramoyl-L-alanine (R03193, EC 6.3.2.8). Catalysed by UDP-N-acetylmuramate--alanine ligase: murC (RW095_32965).
  4-Trimethylammoniobutanal <=> 4-Trimethylammoniobutanoate. 4-Trimethylammoniobutanal + NAD+ + H2O <=> 4-Trimethylammoniobutanoate + NADH + H+ (R03283, EC 1.2.1.3). Catalysed by aldehyde dehydrogenase (NAD+): RW095_01005, RW095_12055, RW095_12295, RW095_17775, RW095_22020, RW095_22635, RW095_28575, RW095_29285, RW095_36505, RW095_39870.
  2-Carboxy-2,5-dihydro-5-oxofuran-2-acetate <=> 3-Carboxy-cis,cis-muconate (R03307, EC 5.5.1.2). Catalysed by 3-carboxy-cis,cis-muconate cycloisomerase: RW095_02885, RW095_17570.
  3-Carboxy-cis,cis-muconate <=> 3,4-Dihydroxybenzoate. 3,4-Dihydroxybenzoate + Oxygen <=> 3-Carboxy-cis,cis-muconate (R01631, EC 1.13.11.3). Catalysed by protocatechuate 3,4-dioxygenase, alpha subunit: pcaG (RW095_12865); protocatechuate 3,4-dioxygenase, beta subunit: pcaH (RW095_12860).
  2-Carboxy-2,5-dihydro-5-oxofuran-2-acetate <=> 2-Oxo-2,3-dihydrofuran-5-acetate. 2-Carboxy-2,5-dihydro-5-oxofuran-2-acetate <=> 2-Oxo-2,3-dihydrofuran-5-acetate + CO2 (R03470, EC 4.1.1.44). Catalysed by 4-carboxymuconolactone decarboxylase: RW095_01070, RW095_14635, pcaC (RW095_17580), RW095_20525, RW095_27285.
  3'-AMP <=> Adenosine. 3'-AMP + H2O <=> Adenosine + Orthophosphate (R01562, EC 3.1.3.6). Catalysed by 5'/3'-nucleotidase: surE.
  3'-UMP <=> Uridine. 3'-UMP + H2O <=> Uridine + Orthophosphate (R01877, EC 3.1.3.6). Catalysed by 5'/3'-nucleotidase: surE.
  Cyanate <=> Carbamate. Cyanate + H+ + HCO3- <=> CO2 + Carbamate (R03546, EC 4.2.1.104). Catalysed by cyanate lyase: cynS (RW095_04500).
  Carbamate <=> Carbamoyl phosphate. ATP + Carbamate <=> ADP + Carbamoyl phosphate (R01395, EC 6.3.5.5). Catalysed by carbamoyl-phosphate synthase large subunit: carB; carbamoyl-phosphate synthase small subunit: carA.
  Hydrogen selenide <=> Selenophosphoric acid. ATP + Hydrogen selenide + H2O <=> AMP + Selenophosphoric acid + Orthophosphate (R03595, EC 2.7.9.3). Catalysed by selenide, water dikinase: selD (RW095_12500).
  Selenophosphoric acid <=> L-Selenocysteinyl-tRNA(Sec). L-Seryl-tRNA(Sec) + Selenophosphoric acid <=> L-Selenocysteinyl-tRNA(Sec) + Orthophosphate (R08219, EC 2.9.1.1). Catalysed by L-seryl-tRNA(Ser) seleniumtransferase: selA (RW095_07440).
  Glutaminyl-tRNA <=> L-Glutamine. ATP + L-Glutamine + tRNA(Gln) <=> AMP + Diphosphate + Glutaminyl-tRNA (R03652, EC 6.1.1.18). Catalysed by glutaminyl-tRNA synthetase: RW095_24200.
  2-Dehydro-3-deoxy-L-fuconate <=> L-Fuconate. L-Fuconate <=> 2-Dehydro-3-deoxy-L-fuconate + H2O (R03688, EC 4.2.1.68). Catalysed by L-fuconate dehydratase: RW095_25015.
  Phylloquinone <=> Phylloquinol. Phylloquinone + NADH + H+ <=> Phylloquinol + NAD+ (R03816, EC 1.6.5.2). Catalysed by NAD(P)H dehydrogenase (quinone): RW095_17990; NAD(P)H dehydrogenase (quinone): wrbA, RW095_34065; NAD(P)H dehydrogenase (quinone): RW095_30065.
  Glutaminyl-tRNA <=> L-Glutamyl-tRNA(Gln). Glutaminyl-tRNA + L-Glutamate + Orthophosphate + ADP <=> L-Glutamyl-tRNA(Gln) + L-Glutamine + ATP + H2O (R03905, EC 6.3.5.7). Catalysed by aspartyl-tRNA(Asn)/glutamyl-tRNA(Gln) amidotransferase subunit A: RW095_03980, RW095_07320, RW095_07645, RW095_15735, RW095_23180, gatA (RW095_35500); aspartyl-tRNA(Asn)/glutamyl-tRNA(Gln) amidotransferase subunit B: gatB (RW095_35505); aspartyl-tRNA(Asn)/glutamyl-tRNA(Gln) amidotransferase subunit C: gatC (RW095_35495).
  3'-CMP <=> Cytidine. 3'-CMP + H2O <=> Cytidine + Orthophosphate (R02370, EC 3.1.3.6). Catalysed by 5'/3'-nucleotidase: surE.
  3-Hydroxyisovaleryl-CoA <=> 3-Methylcrotonyl-CoA. 3-Hydroxyisovaleryl-CoA <=> 3-Methylcrotonyl-CoA + H2O (R04137, EC 4.2.1.17). Catalysed by enoyl-CoA hydratase: RW095_33075.
  2-Aminoethylphosphonate <=> Phosphonoacetaldehyde. 2-Aminoethylphosphonate + Pyruvate <=> Phosphonoacetaldehyde + L-Alanine (R04152, EC 2.6.1.37). Catalysed by 2-aminoethylphosphonate-pyruvate transaminase: RW095_11990, RW095_28635.
  (2S,3S)-3-Hydroxy-2-methylbutanoyl-CoA <=> 2-Methylbut-2-enoyl-CoA. (2S,3S)-3-Hydroxy-2-methylbutanoyl-CoA <=> 2-Methylbut-2-enoyl-CoA + H2O (R04204, EC 4.2.1.17). Catalysed by enoyl-CoA hydratase: RW095_33075.
  2-Methylbut-2-enoyl-CoA <=> (S)-2-Methylbutanoyl-CoA. (S)-2-Methylbutanoyl-CoA + Acceptor <=> 2-Methylbut-2-enoyl-CoA + Reduced acceptor (R03172, EC 1.3.8.1, 1.3.8.5, 1.3.8.7). Catalysed by butyryl-CoA dehydrogenase: RW095_36155; acyl-CoA dehydrogenase: RW095_13590, RW095_19905, RW095_26465, RW095_41000; short-chain 2-methylacyl-CoA dehydrogenase: RW095_05145.
  2-Pyrone-4,6-dicarboxylate <=> (1E)-4-Oxobut-1-ene-1,2,4-tricarboxylate. 2-Pyrone-4,6-dicarboxylate + H2O <=> (1E)-4-Oxobut-1-ene-1,2,4-tricarboxylate (R04277, EC 3.1.1.57). Catalysed by 2-pyrone-4,6-dicarboxylate lactonase: RW095_18475.
  (1E)-4-Oxobut-1-ene-1,2,4-tricarboxylate <=> (1E,3E)-4-Hydroxybuta-1,3-diene-1,2,4-tricarboxylate (R07839, EC 5.3.2.8). Catalysed by 4-oxalomesaconate tautomerase: RW095_18410.
  O-1-Alk-1-enyl-2-acyl-sn-glycero-3-phosphoethanolamine <=> 1-Alkenyl-2-acylglycerol. O-1-Alk-1-enyl-2-acyl-sn-glycero-3-phosphoethanolamine + H2O <=> 1-Alkenyl-2-acylglycerol + Ethanolamine phosphate (R07381, EC 3.1.4.3). Catalysed by phospholipase C: RW095_01285, RW095_01705, RW095_03125, RW095_06525, RW095_06910, RW095_13160, RW095_13805, RW095_14445, RW095_18440, RW095_19535, RW095_19540, RW095_22560, RW095_24710.
  O-1-Alk-1-enyl-2-acyl-sn-glycero-3-phosphoethanolamine <=> 2-Acyl-1-(1-alkenyl)-sn-glycero-3-phosphate. O-1-Alk-1-enyl-2-acyl-sn-glycero-3-phosphoethanolamine + H2O <=> 2-Acyl-1-(1-alkenyl)-sn-glycero-3-phosphate + Ethanolamine (R07385, EC 3.1.4.4). Catalysed by phospholipase D1/2: RW095_21525.
  4-Carboxy-4-hydroxy-2-oxoadipate <=> (1E)-4-Oxobut-1-ene-1,2,4-tricarboxylate. 4-Carboxy-4-hydroxy-2-oxoadipate <=> (1E)-4-Oxobut-1-ene-1,2,4-tricarboxylate + H2O (R04478, EC 4.2.1.83). Catalysed by 4-oxalmesaconate hydratase: RW095_05335, RW095_10070.
  3-(3-Hydroxyphenyl)propanoic acid <=> 3-(2,3-Dihydroxyphenyl)propanoate. 3-(3-Hydroxyphenyl)propanoic acid + Oxygen + NADH + H+ <=> 3-(2,3-Dihydroxyphenyl)propanoate + H2O + NAD+ (R06786, EC 1.14.13.127). Catalysed by 3-(3-hydroxy-phenyl)propionate hydroxylase: RW095_13360, RW095_21035.
  5-Hydroxyindoleacetaldehyde <=> 5-Hydroxyindoleacetate. 5-Hydroxyindoleacetaldehyde + NAD+ + H2O <=> 5-Hydroxyindoleacetate + H+ + NADH (R04903, EC 1.2.1.3). Catalysed by aldehyde dehydrogenase (NAD+): RW095_01005, RW095_12055, RW095_12295, RW095_17775, RW095_22020, RW095_22635, RW095_28575, RW095_29285, RW095_36505, RW095_39870.
  L-Selenocystathionine <=> Selenohomocysteine. L-Selenocystathionine + H2O <=> Selenohomocysteine + Ammonia + Pyruvate (R04941, EC 4.4.1.13). Catalysed by cysteine-S-conjugate beta-lyase: RW095_27455.
  Selenohomocysteine <=> L-Selenomethionine. Selenohomocysteine + 5-Methyltetrahydropteroyltri-L-glutamate <=> L-Selenomethionine + Tetrahydropteroyltri-L-glutamate (R09365, EC 2.1.1.13). Catalysed by 5-methyltetrahydrofolate--homocysteine methyltransferase: metH, RW095_36235.
  L-Selenomethionine <=> Selenomethionyl-tRNA(Met). ATP + L-Selenomethionine + tRNA(Met) <=> AMP + Diphosphate + Selenomethionyl-tRNA(Met) (R04773, EC 6.1.1.10). Catalysed by methionyl-tRNA synthetase: metG (RW095_39525).
  Guanosine 3'-phosphate <=> Guanosine. Guanosine 3'-phosphate + H2O <=> Guanosine + Orthophosphate (R02148, EC 3.1.3.6). Catalysed by 5'/3'-nucleotidase: surE.
  Ethanol <=> Acetaldehyde. Ethanol + 2 Ferricytochrome c <=> 2 Ferrocytochrome c + Acetaldehyde + 2 H+ (R05198, EC 1.1.2.8). Catalysed by alcohol dehydrogenase (cytochrome c): RW095_16515.
  trans-3-Chloroacrylic acid <=> trans-3-Chloroallyl aldehyde. trans-3-Chloroallyl aldehyde + H2O <=> trans-3-Chloroacrylic acid + 2 H+ (R05237, EC 1.2.1.3). Catalysed by aldehyde dehydrogenase (NAD+): RW095_01005, RW095_12055, RW095_12295, RW095_17775, RW095_22020, RW095_22635, RW095_28575, RW095_29285, RW095_36505, RW095_39870.
  trans-3-Chloroallyl aldehyde <=> trans-3-Chloro-2-propene-1-ol. trans-3-Chloro-2-propene-1-ol + NAD+ <=> trans-3-Chloroallyl aldehyde + NADH + H+ (R05233, EC 1.1.1.1). Catalysed by S-(hydroxymethyl)glutathione dehydrogenase / alcohol dehydrogenase: RW095_31910; alcohol dehydrogenase, propanol-preferring: RW095_20050, adhP.
  cis-3-Chloroacrylic acid <=> cis-3-Chloroallyl aldehyde. cis-3-Chloroallyl aldehyde + H2O <=> cis-3-Chloroacrylic acid + 2 H+ (R05238, EC 1.2.1.3). Catalysed by aldehyde dehydrogenase (NAD+): RW095_01005, RW095_12055, RW095_12295, RW095_17775, RW095_22020, RW095_22635, RW095_28575, RW095_29285, RW095_36505, RW095_39870.
  cis-3-Chloroallyl aldehyde <=> cis-3-Chloro-2-propene-1-ol. cis-3-Chloro-2-propene-1-ol + NAD+ <=> cis-3-Chloroallyl aldehyde + NADH + H+ (R05234, EC 1.1.1.1). Catalysed by S-(hydroxymethyl)glutathione dehydrogenase / alcohol dehydrogenase: RW095_31910; alcohol dehydrogenase, propanol-preferring: RW095_20050, adhP.
  Chloroacetic acid <=> Chloroacetaldehyde. Chloroacetaldehyde + NAD+ + H2O <=> Chloroacetic acid + NADH + H+ (R05286, EC 1.2.1.3). Catalysed by aldehyde dehydrogenase (NAD+): RW095_01005, RW095_12055, RW095_12295, RW095_17775, RW095_22020, RW095_22635, RW095_28575, RW095_29285, RW095_36505, RW095_39870.
  Chloroacetaldehyde <=> 2-Chloroethanol. 2-Chloroethanol + 2 Ferricytochrome c <=> Chloroacetaldehyde + 2 Ferrocytochrome c + 2 H+ (R05285, EC 1.1.2.8). Catalysed by alcohol dehydrogenase (cytochrome c): RW095_16515.
  Chloroacetic acid <=> Glycolate. Chloroacetic acid + H2O <=> Glycolate + Hydrochloric acid (R05287, EC 3.8.1.2, 3.8.1.3). Catalysed by 2-haloacid dehalogenase: RW095_09890, RW095_12290, RW095_12375, RW095_25765, RW095_33220; haloacetate dehalogenase: RW095_36060.
  2-Chloromaleylacetate <=> 2-Maleylacetate. 2-Chloromaleylacetate + NADH <=> 2-Maleylacetate + NAD+ + Cl- (R05355, EC 1.3.1.32). Catalysed by maleylacetate reductase: RW095_29885.
  Fluorene <=> Fluoren-9-ol. Fluorene + Oxygen + NADH + H+ <=> Fluoren-9-ol + NAD+ + H2O (R05422, EC 1.14.12.12, 1.14.12.-). Catalysed by naphthalene 1,2-dioxygenase ferredoxin component: RW095_30740.
  cis-2-Chloro-4-carboxymethylenebut-2-en-1,4-olide <=> 2-Chloromaleylacetate. cis-2-Chloro-4-carboxymethylenebut-2-en-1,4-olide + H2O <=> 2-Chloromaleylacetate (R05511, EC 3.1.1.45). Catalysed by carboxymethylenebutenolidase: RW095_13610, RW095_16385, RW095_35790.
  D-Arabitol <=> D-Xylulose. D-Arabitol + NAD+ <=> D-Xylulose + NADH + H+ (R05604, EC 1.1.1.11). Catalysed by D-arabinitol 4-dehydrogenase: dalD.
  D-Galactarate <=> 5-Dehydro-4-deoxy-D-glucarate. D-Galactarate <=> 5-Dehydro-4-deoxy-D-glucarate + H2O (R05608, EC 4.2.1.42). Catalysed by galactarate dehydratase: garD (RW095_09315).
  Cobalt-precorrin 3 <=> Cobalt-precorrin 4. Cobalt-precorrin 3 + S-Adenosyl-L-methionine <=> Cobalt-precorrin 4 + S-Adenosyl-L-homocysteine (R05809, EC 2.1.1.131). Catalysed by cobalt-precorrin 5A hydrolase / cobalt-factor III methyltransferase / precorrin-3B C17-methyltransferase: cobJ.
  L-Allothreonine <=> Glycine. L-Allothreonine <=> Glycine + Acetaldehyde (R06171, EC 4.1.2.48). Catalysed by threonine aldolase: ltaE, RW095_24235.
  (R,R)-Tartaric acid <=> 2-Hydroxy-3-oxosuccinate. (R,R)-Tartaric acid + NAD+ <=> 2-Hydroxy-3-oxosuccinate + NADH + H+ (R06180, EC 1.1.1.93). Catalysed by tartrate dehydrogenase/decarboxylase / D-malate dehydrogenase: RW095_07325, RW095_12325, RW095_17810.
  Anthracene <=> Anthracene-cis-1,2-dihydrodiol. Anthracene + Oxygen + NADH + H+ <=> Anthracene-cis-1,2-dihydrodiol + NAD+ (R07704, EC 1.14.12.12). Catalysed by naphthalene 1,2-dioxygenase ferredoxin component: RW095_30740.
  2-Fluorobenzoate <=> 2-Fluorocyclohexadiene-cis,cis-1,2-diol-1-carboxylate. 2-Fluorobenzoate + NADH + H+ + Oxygen <=> 2-Fluorocyclohexadiene-cis,cis-1,2-diol-1-carboxylate + NAD+ (R08100, EC 1.14.12.10). Catalysed by benzoate/toluate 1,2-dioxygenase subunit alpha: RW095_28355; benzoate/toluate 1,2-dioxygenase subunit beta: benB; benzoate/toluate 1,2-dioxygenase reductase component: benC.
  3-Fluorobenzoate <=> 5-Fluorocyclohexadiene-cis,cis-1,2-diol-1-carboxylate. 3-Fluorobenzoate + NADH + H+ + Oxygen <=> 5-Fluorocyclohexadiene-cis,cis-1,2-diol-1-carboxylate + NAD+ (R08109, EC 1.14.12.10). Catalysed by benzoate/toluate 1,2-dioxygenase subunit alpha: RW095_28355; benzoate/toluate 1,2-dioxygenase subunit beta: benB; benzoate/toluate 1,2-dioxygenase reductase component: benC.
  5-Fluorocyclohexadiene-cis,cis-1,2-diol-1-carboxylate <=> 4-Fluorocatechol. 5-Fluorocyclohexadiene-cis,cis-1,2-diol-1-carboxylate + NAD+ <=> 4-Fluorocatechol + NADH + CO2 + H+ (R08112, EC 1.3.1.25). Catalysed by dihydroxycyclohexadiene carboxylate dehydrogenase: benD.
  4-Fluorocatechol <=> 3-Fluoro-cis,cis-muconate. 4-Fluorocatechol + Oxygen <=> 3-Fluoro-cis,cis-muconate (R08115, EC 1.13.11.1). Catalysed by catechol 1,2-dioxygenase: catA.
  3-Fluoro-cis,cis-muconate <=> 4-Fluoromuconolactone (R08116, EC 5.5.1.1). Catalysed by muconate cycloisomerase: RW095_28340.
  4-Fluoromuconolactone <=> 2-Maleylacetate. 4-Fluoromuconolactone + H2O <=> 2-Maleylacetate + Hydrofluoric acid (R08121, EC 3.1.1.45). Catalysed by carboxymethylenebutenolidase: RW095_13610, RW095_16385, RW095_35790.
  4-Fluorobenzoate <=> 4-Fluorocyclohexadiene-cis,cis-1,2-diol-1-carboxylate. 4-Fluorobenzoate + NADH + H+ + Oxygen <=> 4-Fluorocyclohexadiene-cis,cis-1,2-diol-1-carboxylate + NAD+ (R08110, EC 1.14.12.10). Catalysed by benzoate/toluate 1,2-dioxygenase subunit alpha: RW095_28355; benzoate/toluate 1,2-dioxygenase subunit beta: benB; benzoate/toluate 1,2-dioxygenase reductase component: benC.
  4-Fluorocyclohexadiene-cis,cis-1,2-diol-1-carboxylate <=> 4-Fluorocatechol. 4-Fluorocyclohexadiene-cis,cis-1,2-diol-1-carboxylate + NAD+ <=> 4-Fluorocatechol + NADH + CO2 + H+ (R08113, EC 1.3.1.25). Catalysed by dihydroxycyclohexadiene carboxylate dehydrogenase: benD.
  Ethanol <=> Acetaldehyde. Ethanol + Ubiquinone <=> Acetaldehyde + Ubiquinol (R09479, EC 1.1.5.5). Catalysed by alcohol dehydrogenase (quinone), cytochrome c subunit: RW095_08935.
  1D-chiro-Inositol <=> 1-Keto-D-chiro-inositol. 1D-chiro-Inositol + NAD+ <=> 1-Keto-D-chiro-inositol + NADH + H+ (R09951, EC 1.1.1.369). Catalysed by myo-inositol 2-dehydrogenase / D-chiro-inositol 1-dehydrogenase: iolG, RW095_24315.
  Linamarin <=> Acetone cyanohydrin. Linamarin + H2O <=> Acetone cyanohydrin + beta-D-Glucose (R10040, EC 3.2.1.21). Catalysed by beta-glucosidase: RW095_07050; beta-glucosidase: RW095_18085.
  Furfural <=> 2-Furoate. Furfural + H2O + Oxygen <=> 2-Furoate + Hydrogen peroxide (R10212). Catalysed by 5-(hydroxymethyl)furfural/furfural oxidase: RW095_17780, RW095_28670.
  2-Furoate <=> 2-Furoyl-CoA. ATP + 2-Furoate + CoA <=> AMP + Diphosphate + 2-Furoyl-CoA (R02986, EC 6.2.1.31). Catalysed by 2-furoate---CoA ligase: RW095_28680.
  2-Furoyl-CoA <=> S-(5-Hydroxy-2-furoyl)-CoA. 2-Furoyl-CoA + Acceptor + H2O <=> S-(5-Hydroxy-2-furoyl)-CoA + Reduced acceptor (R02987, EC 1.3.99.8). Catalysed by 2-furoyl-CoA dehydrogenase large subunit: RW095_28695; 2-furoyl-CoA dehydrogenase FAD binding subunit: RW095_28690; 2-furoyl-CoA dehydrogenase 2Fe-2S iron sulfur subunit: RW095_28685.
  2-Oxoglutaryl-CoA <=> 2-Oxoglutarate. 2-Oxoglutaryl-CoA + H2O <=> 2-Oxoglutarate + CoA (R10210). Catalysed by 2-oxoglutaroyl-CoA hydrolase: RW095_28675.
  2-Dehydro-3-deoxy-L-fuconate <=> 2,4-Diketo-3-deoxy-L-fuconate. 2-Dehydro-3-deoxy-L-fuconate + NAD+ <=> 2,4-Diketo-3-deoxy-L-fuconate + NADH + H+ (R10690, EC 1.1.1.434). Catalysed by 2-dehydro-3-deoxy-L-fuconate 4-dehydrogenase: RW095_15515.
  Propane-1,2-diol <=> Hydroxyacetone. Propane-1,2-diol + NAD+ <=> Hydroxyacetone + NADH + H+ (R10717, EC 1.1.1.6). Catalysed by glycerol dehydrogenase: RW095_08500.
  L-Rhamnose <=> L-Rhamnono-1,4-lactone. L-Rhamnose + NADP+ <=> L-Rhamnono-1,4-lactone + NADPH + H+ (R10788, EC 1.1.1.377, 1.1.1.378). Catalysed by L-rhamnose 1-dehydrogenase: RW095_19230.
  L-Allothreonine <=> L-2-Amino-3-oxobutanoic acid. L-Allothreonine + NADP+ <=> L-2-Amino-3-oxobutanoic acid + NADPH + H+ (R10851, EC 1.1.1.381). Catalysed by 3-hydroxy acid dehydrogenase / malonic semialdehyde reductase: ydfG.
  (S)-2-Aminobutanoate <=> 2-Oxobutanoate. (S)-2-Aminobutanoate + 2-Oxoglutarate <=> 2-Oxobutanoate + L-Glutamate (R10991, EC 2.6.1.42). Catalysed by branched-chain amino acid aminotransferase: RW095_32060.
  (S)-2-Aminobutanoate <=> gamma-L-Glutamyl-L-2-aminobutyrate. ATP + L-Glutamate + (S)-2-Aminobutanoate <=> ADP + Orthophosphate + gamma-L-Glutamyl-L-2-aminobutyrate (R10993, EC 6.3.2.2). Catalysed by glutamate---cysteine ligase: gshA.
  gamma-L-Glutamyl-L-2-aminobutyrate <=> Ophthalmate. ATP + gamma-L-Glutamyl-L-2-aminobutyrate + Glycine <=> ADP + Orthophosphate + Ophthalmate (R10994, EC 6.3.2.3). Catalysed by glutathione synthase: gshB.
  L-Rhamnose <=> L-Rhamnono-1,4-lactone. L-Rhamnose + NAD+ <=> L-Rhamnono-1,4-lactone + NADH + H+ (R10995, EC 1.1.1.378). Catalysed by L-rhamnose 1-dehydrogenase: RW095_19230.
  H. pylori KDO2-lipid IVA <=> Stearoyl-KDO2-lipid IVA. Octadecanoyl-[acyl-carrier protein] + H. pylori KDO2-lipid IVA <=> Stearoyl-KDO2-lipid IVA + Acyl-carrier protein (R12193, EC 2.3.1.-). Catalysed by Kdo2-lipid IVA lauroyltransferase/acyltransferase: RW095_02425, RW095_29175, RW095_35615.
  Acyl-[acyl-carrier protein] <=> Acyl phosphate. Acyl-[acyl-carrier protein] + Orthophosphate <=> Acyl phosphate + Acyl-carrier protein (R12240, EC 2.3.1.274). Catalysed by phosphate acyltransferase: plsX (RW095_23770).
  Daidzin <=> Daidzein. Daidzin + H2O <=> Daidzein + beta-D-Glucose (R13051, EC 3.2.1.21). Catalysed by beta-glucosidase: RW095_07050; beta-glucosidase: RW095_18085.
  Acyl-[acyl-carrier protein] + Malonyl-[acyl-carrier protein] <=> 3-Oxoacyl-[acyl-carrier protein] + CO2 + Acyl-carrier protein (R02768, EC 2.3.1.179, 2.3.1.41). Catalysed by 3-oxoacyl-[acyl-carrier-protein] synthase I: RW095_23105, RW095_23125; 3-oxoacyl-[acyl-carrier-protein] synthase II: RW095_23120, fabF.

## Other genes on the map
  petA (RW095_33360): ubiquinol-cytochrome c reductase iron-sulfur subunit [K00411; EC 7.1.1.8]
  RW095_33355: cytochrome bc complex cytochrome b subunit [K00412]
  RW095_33350: cytochrome c1 [K00413]
  RW095_29000: cytochrome bd-I oxidase subunit CydX [K00424; EC 7.1.1.7]
  RW095_31330: acyl-CoA desaturase [K00507; EC 1.14.19.1]
  atpB (RW095_34820): F0F1 ATP synthase subunit A [K02108]
  RW095_34810: F0F1 ATP synthase subunit B [K02109]
  atpE (RW095_34815): F0F1 ATP synthase subunit C [K02110]
  atpA (RW095_34800): F0F1 ATP synthase subunit alpha [K02111; EC 7.1.2.2, 7.2.2.1]
  atpD (RW095_34790): F0F1 ATP synthase subunit beta [K02112; EC 7.1.2.2, 7.2.2.1]
  RW095_34805: F0F1 ATP synthase subunit delta [K02113]
  RW095_34785: F0F1 ATP synthase subunit epsilon [K02114]
  atpG (RW095_34795): F0F1 ATP synthase subunit gamma [K02115]
  RW095_36730: cytochrome c oxidase assembly protein [K02258]
  ctaD (RW095_36720): cytochrome c oxidase subunit I [K02274; EC 7.1.1.9]
  RW095_37040: b(o/a)3-type cytochrome-c oxidase subunit 1 [K02274; EC 7.1.1.9]
  coxB (RW095_10510): cytochrome c oxidase subunit II [K02275; EC 7.1.1.9]
  coxB (RW095_16890): cytochrome c oxidase subunit II [K02275; EC 7.1.1.9]
  coxB (RW095_36715): cytochrome c oxidase subunit II [K02275; EC 7.1.1.9]
  RW095_37045: cytochrome C oxidase subunit II [K02275; EC 7.1.1.9]
  RW095_36740: cytochrome c oxidase subunit 3 [K02276; EC 7.1.1.9]
  cyoC (RW095_10030): cytochrome o ubiquinol oxidase subunit III [K02299]
  cyoD (RW095_10025): cytochrome o ubiquinol oxidase subunit IV [K02300]
  RW095_11075: RbsD/FucU domain-containing protein [K02431; EC 5.1.3.29]
  waaC (RW095_39105): lipopolysaccharide heptosyltransferase I [K02841; EC 2.4.99.23]
  waaC (RW095_39710): lipopolysaccharide heptosyltransferase I [K02841; EC 2.4.99.23]
  waaF (RW095_32070): lipopolysaccharide heptosyltransferase II [K02843; EC 2.4.99.24]
  RW095_12010: penicillin-binding protein 2 [K03587; EC 3.4.16.4]
  RW095_33000: penicillin-binding protein 2 [K03587; EC 3.4.16.4]
  mtgA (RW095_32700): monofunctional biosynthetic peptidoglycan transglycosylase [K03814; EC 2.4.99.28]
  RW095_04745: NAD(P)/FAD-dependent oxidoreductase [K03885; EC 1.6.5.9]
  RW095_16380: NAD(P)/FAD-dependent oxidoreductase [K03885; EC 1.6.5.9]
  RW095_18215: NAD(P)/FAD-dependent oxidoreductase [K03885; EC 1.6.5.9]
  RW095_28085: transglycosylase domain-containing protein [K05366; EC 2.4.99.28, 3.4.16.4]
  RW095_29180: penicillin-binding protein 1A [K05366; EC 2.4.99.28, 3.4.16.4]
  RW095_33645: penicillin-binding protein 1A [K05366; EC 2.4.99.28, 3.4.16.4]
  mrdA (RW095_35475): penicillin-binding protein 2 [K05515; EC 3.4.16.4]
  RW095_36340: D-alanyl-D-alanine carboxypeptidase family protein [K07258; EC 3.4.16.4]
  dacB (RW095_32000): D-alanyl-D-alanine carboxypeptidase/D-alanyl-D-alanine-endopeptidase [K07259; EC 3.4.16.4, 3.4.21.-]
  RW095_20040: cytochrome C [K08738]
  RW095_35865: c-type cytochrome [K08738]
  RW095_39385: c-type cytochrome [K08738]
  ctaD (RW095_10515): cytochrome c oxidase subunit I [K15408; EC 7.1.1.9]
  ctaD (RW095_16895): cytochrome c oxidase subunit I [K15408; EC 7.1.1.9]
  RW095_18865: calcium incorporation protein MxaA [K16256]
  RW095_18870: VWA domain-containing protein [K16257]
  RW095_18875: tetratricopeptide repeat protein [K16258]
  RW095_18880: MxaL protein [K16259]

The pathway described above: Metabolic pathways - Paraburkholderia kirstenboschensis
KEGG pathway pkf01100

## Modules complete in this genome
  Valine/isoleucine biosynthesis, pyruvate => valine / 2-oxobutanoate => isoleucine (M00019)
  Serine biosynthesis, glycerate-3P => serine (M00020)
  Shikimate pathway, phosphoenolpyruvate + erythrose-4P => chorismate (M00022)
  Tryptophan biosynthesis, chorismate => tryptophan (M00023)
  Phenylalanine biosynthesis, chorismate => phenylpyruvate => phenylalanine (M00024)
  Tyrosine biosynthesis, chorismate => HPP => tyrosine (M00025)
  Tetrahydrofolate biosynthesis, GTP => THF (M00126)
  Histidine biosynthesis, PRPP => histidine (M00026)
  Ornithine biosynthesis, glutamate => ornithine (M00028)
  Pyrimidine degradation, uracil => beta-alanine, thymine => 3-aminoisobutanoate (M00046)
  De novo purine biosynthesis, PRPP + glutamine => IMP (M00048)
  Adenine ribonucleotide biosynthesis, IMP => ADP,ATP (M00049)
  Guanine ribonucleotide biosynthesis, IMP => GDP,GTP (M00050)
  Pyrimidine ribonucleotide biosynthesis, UMP => UDP/UTP,CDP/CTP (M00052)
  Deoxyribonucleotide biosynthesis, ADP/GDP/CDP/UDP => dATP/dGTP/dCTP/dUTP (M00053)
  beta-Oxidation, acyl-CoA synthesis (M00086)
  CMP-KDO biosynthesis, ribulose-5P => CMP-KDO (M00063)
  ADP-LDmanHep biosynthesis, sedoheptulose-7P => ADP-LDmanHep (M00064)
  Cytochrome bd ubiquinol oxidase (M00153)
  Tyrosine degradation, tyrosine => homogentisate (M00044)
  Histidine degradation, histidine => N-formiminoglutamate => glutamate (M00045)
  NADH:quinone oxidoreductase, prokaryotes (M00144)
  Succinate dehydrogenase, prokaryotes (M00149)
  Citrate cycle, first carbon oxidation, oxaloacetate => 2-oxoglutarate (M00010)
  Citrate cycle, second carbon oxidation, 2-oxoglutarate => oxaloacetate (M00011)
  Glyoxylate cycle (M00012)
  Glycolysis, core module involving three-carbon compounds (M00002)
  Gluconeogenesis, oxaloacetate => fructose-6P (M00003)
  Pentose phosphate pathway (Pentose phosphate cycle) (M00004)
  PRPP biosynthesis, ribose-5P => PRPP (M00005)
  Pentose phosphate pathway, oxidative phase, glucose-6P => ribulose-5P (M00006)
  NAD biosynthesis, aspartate => quinolinate => NAD (M00115)
  Ubiquinone biosynthesis, prokaryotes, chorismate (+ polyprenyl-PP) => ubiquinol (M00117)
  Glutathione biosynthesis, glutamate => glutathione (M00118)
  Pantothenate biosynthesis, valine/L-aspartate => pantothenate (M00119)
  Pentose phosphate pathway, non-oxidative phase, fructose-6P => ribose-5P (M00007)
  Entner-Doudoroff pathway, glucose-6P => glyceraldehyde-3P + pyruvate (M00008)
  Citrate cycle (TCA cycle, Krebs cycle) (M00009)
  Proline biosynthesis, glutamate => proline (M00015)
  Lysine biosynthesis, succinyl-DAP pathway, aspartate => lysine (M00016)
  Threonine biosynthesis, aspartate => homoserine => threonine (M00018)
  Coenzyme A biosynthesis, pantothenate => CoA (M00120)
  Heme biosynthesis, plants and bacteria, glutamate => heme (M00121)
  Cobalamin biosynthesis, cobyrinate a,c-diamide => cobalamin (M00122)
  Biotin biosynthesis, pimeloyl-ACP/CoA => biotin (M00123)
  Homoprotocatechuate degradation, homoprotocatechuate => 2-oxohept-3-enedioate (M00533)
  Purine degradation, xanthine => urea (M00546)
  Cytochrome bc1 complex respiratory unit (M00151)
  Cytochrome c oxidase, prokaryotes (M00155)
  UDP-Glc biosynthesis, Glc => UDP-Glc (M00549)
  Galactonate degradation, De Ley-Doudoroff pathway, galactonate => glycerate-3P (M00552)
  Betaine biosynthesis, choline => betaine (M00555)
  Glycine cleavage system (M00621)
  Cytochrome o ubiquinol oxidase (M00417)
  Benzoate degradation, benzoate => catechol / methylbenzoate => methylcatechol (M00551)
  Trehalose biosynthesis, D-glucose-1P => trehalose (M00565)
  Catechol ortho-cleavage, catechol => 3-oxoadipate (M00568)
  Isoleucine biosynthesis, threonine => 2-oxobutanoate => isoleucine (M00570)
  F-type ATPase, prokaryotes and chloroplasts (M00157)
  Phosphate acetyltransferase-acetate kinase pathway, acetyl-CoA => acetate (M00579)
  Leucine biosynthesis, 2-oxoisovalerate => 2-oxoisocaproate (M00432)
  Fatty acid biosynthesis, initiation (M00082)
  Fatty acid biosynthesis, elongation (M00083)
  CAM (Crassulacean acid metabolism), dark (M00168)
  Pyruvate oxidation, pyruvate => acetyl-CoA (M00307)
  beta-Oxidation (M00087)
  Phosphatidylcholine (PC) biosynthesis, PE => PC (M00091)
  Phosphatidylethanolamine (PE) biosynthesis, PA => PS => PE (M00093)
  Reductive pentose phosphate cycle (Calvin cycle) (M00165)
  Arginine biosynthesis, ornithine => arginine (M00844)
  dTDP-L-Rha biosynthesis, Glc-1P => dTDP-L-Rha (M00793)
  Glycogen biosynthesis, glucose-1P => glycogen/starch (M00854)
  Arginine succinyltransferase pathway, arginine => glutamate (M00879)
  Lipoic acid biosynthesis, plants and bacteria, octanoyl-ACP => dihydrolipoyl-E2/H (M00881)
  Molybdenum cofactor biosynthesis, GTP => molybdenum cofactor (M00880)
  Pyrimidine deoxyribonucleotide biosynthesis, UDP => dTTP (M00938)
  Betaine degradation, bacteria, betaine => pyruvate (M00975)
  Hydroxyproline degradation, trans-4-hydroxy-L-proline => 2-oxoglutarate (M00948)
  Proline degradation, proline => glutamate (M00970)
  Guanine ribonucleotide degradation, GMP => Urate (M00959)
  UDP-GlcNAc biosynthesis, prokaryotes, Fru-6P => UDP-GlcNAc (M00909)
  Adenine ribonucleotide degradation, AMP => Urate (M00958)
  UDP-MurNAc biosynthesis, Fru-6P => UDP-MurNAc (M00995)
  GDP-L-Fuc biosynthesis, GDP-Man => GDP-L-Fuc (M01016)
  PreQ1 biosynthesis, GTP => 7-Aminomethyl-7-deazaguanine (M00988)
  UDP-MurNAc biosynthesis, anhMurNAc => UDP-MurNAc (M00996)
  UDP-Galf biosynthesis, UDP-Glc => UDP-Galf (M01004)
  Methylcitrate cycle (M00982)
  GDP-Man biosynthesis, Fru-6P => GDP-Man (M01000)
  GDP-6-deoxy-Tal biosynthesis, GDP-Man => GDP-6-deoxy-Tal (M01019)
